# Metabolic pathways - Coprothermobacter proteolyticus (part 2 of 4)
KEGG pathway cpo01100
Organism: Coprothermobacter proteolyticus (Prokaryotes > Bacteria > Coprothermobacterota > Coprothermobacter)
Genes are placed on KEGG's reference pathway by orthology. The organism may not use every step.

## Deoxyribonucleotide biosynthesis, ADP/GDP/CDP/UDP => dATP/dGTP/dCTP/dUTP (module M00053, partly present)
Step 1: ADP <=> dADP. dADP + Thioredoxin disulfide + H2O <=> Thioredoxin + ADP (R02017, EC 1.17.4.1). Catalysed by ribonucleoside-diphosphate reductase alpha chain: COPRO5265_0509.
Step 2: dADP <=> dATP. ATP + dADP <=> ADP + dATP (R01137, EC 2.7.4.6). Catalysed by nucleoside-diphosphate kinase: COPRO5265_0436.
Step 3: New starting compound: GDP <=> dGDP. dGDP + Thioredoxin disulfide + H2O <=> GDP + Thioredoxin (R02019, EC 1.17.4.1). Catalysed by ribonucleoside-diphosphate reductase alpha chain: COPRO5265_0509.
Step 4: dGDP <=> dGTP. ATP + dGDP <=> ADP + dGTP (R01857, EC 2.7.4.6). Catalysed by nucleoside-diphosphate kinase: COPRO5265_0436.
Step 5: New starting compound: CDP <=> dCDP. dCDP + Thioredoxin disulfide + H2O <=> Thioredoxin + CDP (R02024, EC 1.17.4.1). Catalysed by ribonucleoside-diphosphate reductase alpha chain: COPRO5265_0509.
Step 6: dCDP <=> dCTP. ATP + dCDP <=> ADP + dCTP (R02326, EC 2.7.4.6). Catalysed by nucleoside-diphosphate kinase: COPRO5265_0436.
Step 7: New starting compound: UDP <=> dUDP. dUDP + Thioredoxin disulfide + H2O <=> Thioredoxin + UDP (R02018, EC 1.17.4.1). Catalysed by ribonucleoside-diphosphate reductase alpha chain: COPRO5265_0509.
Step 8: dUDP <=> dUTP. ATP + dUDP <=> ADP + dUTP (R02331, EC 2.7.4.6). Catalysed by nucleoside-diphosphate kinase: COPRO5265_0436.

## C5 isoprenoid biosynthesis, non-mevalonate pathway (module M00096, partly present)
Step 1: D-Glyceraldehyde 3-phosphate + Pyruvate <=> 1-Deoxy-D-xylulose 5-phosphate. Pyruvate + D-Glyceraldehyde 3-phosphate <=> 1-Deoxy-D-xylulose 5-phosphate + CO2 (R05636, EC 2.2.1.7). Catalysed by 1-deoxy-D-xylulose-5-phosphate synthase: COPRO5265_0777.
Step 2: 1-Deoxy-D-xylulose 5-phosphate <=> 2-C-Methyl-D-erythritol 4-phosphate. 2-C-Methyl-D-erythritol 4-phosphate + NADP+ <=> 1-Deoxy-D-xylulose 5-phosphate + NADPH + H+ (R05688, EC 1.1.1.267). Catalysed by 1-deoxy-D-xylulose-5-phosphate reductoisomerase: COPRO5265_0743.
Step 3: 2-C-Methyl-D-erythritol 4-phosphate <=> 4-(Cytidine 5'-diphospho)-2-C-methyl-D-erythritol. 2-C-Methyl-D-erythritol 4-phosphate + CTP <=> 4-(Cytidine 5'-diphospho)-2-C-methyl-D-erythritol + Diphosphate (R05633, EC 2.7.7.60). Catalysed by 2-C-methyl-D-erythritol 4-phosphate cytidylyltransferase / 2-C-methyl-D-erythritol 2,4-cyclodiphosphate synthase: COPRO5265_0864.
Step 4: 4-(Cytidine 5'-diphospho)-2-C-methyl-D-erythritol <=> 2-Phospho-4-(cytidine 5'-diphospho)-2-C-methyl-D-erythritol. 4-(Cytidine 5'-diphospho)-2-C-methyl-D-erythritol + ATP <=> 2-Phospho-4-(cytidine 5'-diphospho)-2-C-methyl-D-erythritol + ADP (R05634, EC 2.7.1.148). Catalysed by 4-diphosphocytidyl-2-C-methyl-D-erythritol kinase: COPRO5265_1282.
Step 5: 2-Phospho-4-(cytidine 5'-diphospho)-2-C-methyl-D-erythritol <=> 2-C-Methyl-D-erythritol 2,4-cyclodiphosphate. 2-Phospho-4-(cytidine 5'-diphospho)-2-C-methyl-D-erythritol <=> 2-C-Methyl-D-erythritol 2,4-cyclodiphosphate + CMP (R05637, EC 4.6.1.12). Catalysed by 2-C-methyl-D-erythritol 4-phosphate cytidylyltransferase / 2-C-methyl-D-erythritol 2,4-cyclodiphosphate synthase: COPRO5265_0864.
Step 6: 2-C-Methyl-D-erythritol 2,4-cyclodiphosphate <=> 1-Hydroxy-2-methyl-2-butenyl 4-diphosphate. 2-C-Methyl-D-erythritol 2,4-cyclodiphosphate + 2 Reduced ferredoxin <=> 1-Hydroxy-2-methyl-2-butenyl 4-diphosphate + H2O + 2 Oxidized ferredoxin (R08689, EC 1.17.7.1). Catalysed by (E)-4-hydroxy-3-methylbut-2-enyl-diphosphate synthase: COPRO5265_0745. Alternatively: 1-Hydroxy-2-methyl-2-butenyl 4-diphosphate + H2O + Oxidized flavodoxin <=> 2-C-Methyl-D-erythritol 2,4-cyclodiphosphate + Reduced flavodoxin (R10859, EC 1.17.7.3). Catalysed by (E)-4-hydroxy-3-methylbut-2-enyl-diphosphate synthase: COPRO5265_0745.
Step 7: 1-Hydroxy-2-methyl-2-butenyl 4-diphosphate <=> Isopentenyl diphosphate. 1-Hydroxy-2-methyl-2-butenyl 4-diphosphate + 2 Reduced ferredoxin + 2 H+ <=> Isopentenyl diphosphate + 2 Oxidized ferredoxin + H2O (R05884, EC 1.17.7.4). Catalysed by 4-hydroxy-3-methylbut-2-en-1-yl diphosphate reductase: COPRO5265_0797.
Step 8: Isopentenyl diphosphate <=> Dimethylallyl diphosphate. Reaction R01123. No gene is listed for this step.

## Methionine biosynthesis, aspartate => homoserine => methionine (module M00017, partly present)
Step 1: L-Aspartate <=> 4-Phospho-L-aspartate. ATP + L-Aspartate <=> ADP + 4-Phospho-L-aspartate (R00480, EC 2.7.2.4). Catalysed by bifunctional aspartokinase / homoserine dehydrogenase 1: COPRO5265_0015.
Step 2: 4-Phospho-L-aspartate <=> L-Aspartate 4-semialdehyde. L-Aspartate 4-semialdehyde + Orthophosphate + NADP+ <=> 4-Phospho-L-aspartate + NADPH + H+ (R02291, EC 1.2.1.11). Catalysed by aspartate-semialdehyde dehydrogenase: COPRO5265_0019.
Step 3: L-Aspartate 4-semialdehyde <=> L-Homoserine. L-Homoserine + NAD+ <=> L-Aspartate 4-semialdehyde + NADH + H+ (R01773, EC 1.1.1.3). Catalysed by bifunctional aspartokinase / homoserine dehydrogenase 1: COPRO5265_0015. Alternatively: L-Homoserine + NADP+ <=> L-Aspartate 4-semialdehyde + NADPH + H+ (R01775, EC 1.1.1.3). Catalysed by bifunctional aspartokinase / homoserine dehydrogenase 1: COPRO5265_0015.
Step 4: L-Homoserine <=> O-Succinyl-L-homoserine. Reaction R01777. No gene is listed for this step.
Step 5: O-Succinyl-L-homoserine <=> L-Cystathionine. Reaction R03260. No gene is listed for this step.
Step 6: From the product of step 3: L-Homoserine <=> O-Phospho-L-homoserine. Reaction R01771. No gene is listed for this step.
Step 7: O-Phospho-L-homoserine <=> L-Cystathionine. Reaction R13363. No gene is listed for this step.
Step 8: L-Cystathionine <=> L-Homocysteine. L-Cystathionine + H2O <=> L-Homocysteine + Ammonia + Pyruvate (R01286, EC 4.4.1.13). Catalysed by cysteine-S-conjugate beta-lyase: COPRO5265_1490.
Step 9: L-Homocysteine <=> L-Methionine. 5-Methyltetrahydrofolate + L-Homocysteine <=> Tetrahydrofolate + L-Methionine (R00946, EC 2.1.1.13). Catalysed by 5-methyltetrahydrofolate--homocysteine methyltransferase: COPRO5265_0013.

## Pimeloyl-ACP biosynthesis, BioC-BioH pathway, malonyl-ACP => pimeloyl-ACP (module M00572, partly present)
Step 1: Malonyl-[acyl-carrier protein] <=> Malonyl-[acp] methyl ester. Reaction R09543. No gene is listed for this step.
Step 2: Malonyl-[acp] methyl ester <=> 3-Ketoglutaryl-[acp] methyl ester. Malonyl-[acp] methyl ester + Malonyl-[acyl-carrier protein] <=> 3-Ketoglutaryl-[acp] methyl ester + CO2 + Acyl-carrier protein (R10115, EC 2.3.1.179). Catalysed by 3-oxoacyl-[acyl-carrier-protein] synthase II: COPRO5265_0253.
Step 3: 3-Ketoglutaryl-[acp] methyl ester <=> 3-Hydroxyglutaryl-[acp] methyl ester. 3-Ketoglutaryl-[acp] methyl ester + NADPH + H+ <=> 3-Hydroxyglutaryl-[acp] methyl ester + NADP+ (R10116, EC 1.1.1.100). Catalysed by 3-oxoacyl-[acyl-carrier protein] reductase: COPRO5265_0255, COPRO5265_0404, COPRO5265_1377.
Step 4: 3-Hydroxyglutaryl-[acp] methyl ester <=> Enoylglutaryl-[acp] methyl ester. 3-Hydroxyglutaryl-[acp] methyl ester <=> Enoylglutaryl-[acp] methyl ester + H2O (R10117, EC 4.2.1.59). Catalysed by 3-hydroxyacyl-[acyl-carrier-protein] dehydratase: COPRO5265_0250.
Step 5: Enoylglutaryl-[acp] methyl ester <=> Glutaryl-[acp] methyl ester. Reaction R10118. No gene is listed for this step.
Step 6: Glutaryl-[acp] methyl ester <=> 3-Ketopimeloyl-[acp] methyl ester. Glutaryl-[acp] methyl ester + Malonyl-[acyl-carrier protein] <=> 3-Ketopimeloyl-[acp] methyl ester + CO2 + Acyl-carrier protein (R10119, EC 2.3.1.179). Catalysed by 3-oxoacyl-[acyl-carrier-protein] synthase II: COPRO5265_0253.
Step 7: 3-Ketopimeloyl-[acp] methyl ester <=> 3-Hydroxypimeloyl-[acp] methyl ester. 3-Ketopimeloyl-[acp] methyl ester + NADPH + H+ <=> 3-Hydroxypimeloyl-[acp] methyl ester + NADP+ (R10120, EC 1.1.1.100). Catalysed by 3-oxoacyl-[acyl-carrier protein] reductase: COPRO5265_0255, COPRO5265_0404, COPRO5265_1377.
Step 8: 3-Hydroxypimeloyl-[acp] methyl ester <=> Enoylpimeloyl-[acp] methyl ester. 3-Hydroxypimeloyl-[acp] methyl ester <=> Enoylpimeloyl-[acp] methyl ester + H2O (R10121, EC 4.2.1.59). Catalysed by 3-hydroxyacyl-[acyl-carrier-protein] dehydratase: COPRO5265_0250.
Step 9: Enoylpimeloyl-[acp] methyl ester <=> Pimeloyl-[acyl-carrier protein] methyl ester. Reaction R10122. No gene is listed for this step.
Step 10: Pimeloyl-[acyl-carrier protein] methyl ester <=> Pimeloyl-[acyl-carrier protein]. Reaction R09725. No gene is listed for this step.

## Pyrimidine deoxyribonucleotide biosynthesis, UDP => dTTP (module M00938, partly present)
Step 1: UDP <=> dUDP. Reaction R02018 (COPRO5265_0509), as in step 7 of module M00053.
Step 2: dUDP <=> dUTP. Reaction R02331 (COPRO5265_0436), as in step 8 of module M00053.
Step 3: dUTP <=> dUMP. dUTP + H2O <=> dUMP + Diphosphate (R02100, EC 3.6.1.23). Catalysed by dUTP diphosphatase: COPRO5265_1232.
Step 4: dUMP <=> dTMP. 5,10-Methylenetetrahydrofolate + dUMP + NADPH + H+ <=> Tetrahydrofolate + dTMP + NADP+ (R06613, EC 2.1.1.148). Catalysed by thymidylate synthase (FAD): COPRO5265_0833.
Step 5: dTMP <=> dTDP. ATP + dTMP <=> ADP + dTDP (R02094, EC 2.7.4.9). Catalysed by dTMP kinase: COPRO5265_0461.
Step 6: dTDP <=> dTTP. ATP + dTDP <=> ADP + dTTP (R02093, EC 2.7.4.6). Catalysed by nucleoside-diphosphate kinase: COPRO5265_0436.

## De novo pyrimidine biosynthesis, glutamine (+ PRPP) => UMP (module M00051, partly present)
Step 1: L-Glutamine <=> Carbamoyl phosphate. Reaction R00575. No gene is listed for this step.
Step 2: Carbamoyl phosphate <=> N-Carbamoyl-L-aspartate. Carbamoyl phosphate + L-Aspartate <=> Orthophosphate + N-Carbamoyl-L-aspartate (R01397, EC 2.1.3.2). Catalysed by aspartate carbamoyltransferase catalytic subunit: COPRO5265_1313.
Step 3: N-Carbamoyl-L-aspartate <=> (S)-Dihydroorotate. (S)-Dihydroorotate + H2O <=> N-Carbamoyl-L-aspartate (R01993, EC 3.5.2.3). Catalysed by dihydroorotase: COPRO5265_1314.
Step 4: (S)-Dihydroorotate <=> Orotate. (S)-Dihydroorotate + NAD+ <=> Orotate + H+ + NADH (R01869, EC 1.3.1.14). Catalysed by dihydroorotate dehydrogenase electron transfer subunit: COPRO5265_1315; dihydroorotate dehydrogenase (NAD+) catalytic subunit: COPRO5265_1316.
Step 5: Orotate + 5-Phospho-alpha-D-ribose 1-diphosphate <=> Orotidine 5'-phosphate. Orotidine 5'-phosphate + Diphosphate <=> Orotate + 5-Phospho-alpha-D-ribose 1-diphosphate (R01870, EC 2.4.2.10). Catalysed by orotate phosphoribosyltransferase: COPRO5265_1319.
Step 6: Orotidine 5'-phosphate <=> UMP. Orotidine 5'-phosphate <=> UMP + CO2 (R00965, EC 4.1.1.23). Catalysed by orotidine-5'-phosphate decarboxylase: COPRO5265_1317.

## Molybdenum cofactor biosynthesis, GTP => molybdenum cofactor (module M00880, partly present)
Step 1: GTP <=> (8S)-3',8-Cyclo-7,8-dihydroguanosine 5'-triphosphate. GTP + S-Adenosyl-L-methionine + Reduced acceptor <=> (8S)-3',8-Cyclo-7,8-dihydroguanosine 5'-triphosphate + 5'-Deoxyadenosine + L-Methionine + Acceptor (R09394, EC 4.1.99.22). Catalysed by GTP 3',8-cyclase: COPRO5265_0577.
Step 2: (8S)-3',8-Cyclo-7,8-dihydroguanosine 5'-triphosphate <=> Precursor Z. (8S)-3',8-Cyclo-7,8-dihydroguanosine 5'-triphosphate + H2O <=> Precursor Z + Diphosphate (R11372, EC 4.6.1.17). Catalysed by cyclic pyranopterin monophosphate synthase: COPRO5265_0579, COPRO5265_0580.
Step 3: Precursor Z <=> Molybdopterin. Precursor Z + 2 Thiocarboxy-[sulfur-carrier protein] <=> Molybdopterin + 2 Sulfur-carrier protein (R09395, EC 2.8.1.12). Catalysed by molybdopterin synthase catalytic subunit: COPRO5265_1123.
Step 4: Molybdopterin <=> Adenylated molybdopterin. Reaction R09726. No gene is listed for this step.
Step 5: Adenylated molybdopterin <=> Molybdoenzyme molybdenum cofactor. Adenylated molybdopterin + Molybdate <=> Molybdoenzyme molybdenum cofactor + AMP + H2O (R09735, EC 2.10.1.1). Catalysed by molybdopterin molybdotransferase: COPRO5265_0575, COPRO5265_0576.

## Polyamine biosynthesis, arginine => agmatine => putrescine => spermidine (module M00133, partly present)
Step 1: L-Arginine <=> Agmatine. L-Arginine <=> Agmatine + CO2 (R00566, EC 4.1.1.19). Catalysed by arginine decarboxylase: COPRO5265_0657.
Step 2: Agmatine <=> Putrescine. Reaction R01157. No gene is listed for this step.
Step 3: New starting compound: S-Adenosyl-L-methionine <=> S-Adenosylmethioninamine. S-Adenosyl-L-methionine + H+ <=> S-Adenosylmethioninamine + CO2 (R00178, EC 4.1.1.50). Catalysed by S-adenosylmethionine decarboxylase: COPRO5265_1299.
Step 4: S-Adenosylmethioninamine + Putrescine <=> Spermidine. S-Adenosylmethioninamine + Putrescine <=> 5'-Methylthioadenosine + Spermidine (R01920, EC 2.5.1.16). Catalysed by spermidine synthase: COPRO5265_1298.

## Pantothenate biosynthesis, valine/L-aspartate => pantothenate (module M00119, partly present)
Step 1: L-Valine <=> 3-Methyl-2-oxobutanoic acid. Reaction R01214. No gene is listed for this step.
Step 2: 3-Methyl-2-oxobutanoic acid <=> 2-Dehydropantoate. 5,10-Methylenetetrahydrofolate + 3-Methyl-2-oxobutanoic acid + H2O <=> Tetrahydrofolate + 2-Dehydropantoate (R01226, EC 2.1.2.11). Catalysed by 3-methyl-2-oxobutanoate hydroxymethyltransferase: COPRO5265_0606.
Step 3: 2-Dehydropantoate <=> (R)-Pantoate. Reaction R02472. No gene is listed for this step.
Step 4: New starting compound: L-Aspartate <=> beta-Alanine. L-Aspartate <=> beta-Alanine + CO2 (R00489, EC 4.1.1.11). Catalysed by aspartate 1-decarboxylase: COPRO5265_0604.
Step 5: (R)-Pantoate + beta-Alanine <=> Pantothenate. ATP + (R)-Pantoate + beta-Alanine <=> AMP + Diphosphate + Pantothenate (R02473, EC 6.3.2.1). Catalysed by pantoate--beta-alanine ligase: COPRO5265_0605.

## Fatty acid biosynthesis, initiation (module M00082, partly present)
Step 1: Acetyl-CoA <=> Malonyl-CoA. Reaction R00742. No gene is listed for this step.
Step 2: Malonyl-CoA <=> Malonyl-[acyl-carrier protein]. Malonyl-CoA + Acyl-carrier protein <=> CoA + Malonyl-[acyl-carrier protein] (R01626, EC 2.3.1.39). Catalysed by [acyl-carrier-protein] S-malonyltransferase: COPRO5265_0256, COPRO5265_0257.
Step 3: From the substrate of step 1: Acetyl-CoA <=> Acetyl-[acyl-carrier protein]. Reaction R01624. No gene is listed for this step.
Step 4: Acetyl-[acyl-carrier protein] + Malonyl-[acyl-carrier protein] <=> Acetoacetyl-[acp]. Reaction R04355 (COPRO5265_0253), as in step 1 of module M00083.
* Alternative to steps 3-4: Acetyl-CoA + Malonyl-[acyl-carrier protein] <=> Acetoacetyl-[acp]. Acetyl-CoA + Malonyl-[acyl-carrier protein] <=> Acetoacetyl-[acp] + CoA + CO2 (R10707, EC 2.3.1.180). Catalysed by 3-oxoacyl-[acyl-carrier-protein] synthase III: COPRO5265_1376.

## Lipoic acid biosynthesis, plants and bacteria, octanoyl-ACP => dihydrolipoyl-E2/H (module M00881, partly present)
Step 1: Octanoyl-[acp] <=> [Lipoyl-carrier protein E2]-N6-octanoyl-L-lysine. Reaction R12427. No gene is listed for this step.
Step 2: [Lipoyl-carrier protein E2]-N6-octanoyl-L-lysine <=> Enzyme N6-(dihydrolipoyl)lysine. [Lipoyl-carrier protein E2]-N6-octanoyl-L-lysine + [Fe-S] cluster scaffold protein carrying a [4Fe-4S]2+ cluster + 2 S-Adenosyl-L-methionine + 2 Reduced [2Fe-2S] ferredoxin + 8 H+ <=> Enzyme N6-(dihydrolipoyl)lysine + [Fe-S] cluster scaffold protein + 2 Hydrogen sulfide + 4 Fe2+ + 2 L-Methionine + 2 5'-Deoxyadenosine + 2 Oxidized [2Fe-2S] ferredoxin (R12423, EC 2.8.1.8). Catalysed by lipoyl synthase: COPRO5265_0641.
Step 3: From the substrate of step 1: Octanoyl-[acp] <=> [Glycine cleavage system H]-N6-octanoyl-L-lysine. Octanoyl-[acp] + Glycine cleavage system H <=> [Glycine cleavage system H]-N6-octanoyl-L-lysine + Acyl-carrier protein (R12428, EC 2.3.1.181). Catalysed by lipoyl(octanoyl) transferase: COPRO5265_0382.
Step 4: [Glycine cleavage system H]-N6-octanoyl-L-lysine <=> Dihydrolipoylprotein. [Glycine cleavage system H]-N6-octanoyl-L-lysine + [Fe-S] cluster scaffold protein carrying a [4Fe-4S]2+ cluster + 2 S-Adenosyl-L-methionine + 2 Reduced [2Fe-2S] ferredoxin + 8 H+ <=> Dihydrolipoylprotein + [Fe-S] cluster scaffold protein + 2 Hydrogen sulfide + 4 Fe2+ + 2 L-Methionine + 2 5'-Deoxyadenosine + 2 Oxidized [2Fe-2S] ferredoxin (R12424, EC 2.8.1.8). Catalysed by lipoyl synthase: COPRO5265_0641.

## Methionine degradation (module M00035, partly present)
Step 1: L-Methionine <=> S-Adenosyl-L-methionine. Orthophosphate + Diphosphate + S-Adenosyl-L-methionine <=> ATP + L-Methionine + H2O (R00177, EC 2.5.1.6). Catalysed by S-adenosylmethionine synthetase: COPRO5265_0977.
Step 2: S-Adenosyl-L-methionine <=> S-Adenosyl-L-homocysteine. Reaction R04858. No gene is listed for this step.
Step 3: S-Adenosyl-L-homocysteine <=> L-Homocysteine. S-Adenosyl-L-homocysteine + H2O <=> Adenosine + L-Homocysteine (R00192, EC 3.13.2.1). Catalysed by adenosylhomocysteinase: COPRO5265_0144.
Step 4: L-Serine + L-Homocysteine <=> L-Cystathionine. Reaction R01290. No gene is listed for this step.

## Propanoyl-CoA metabolism, propanoyl-CoA => succinyl-CoA (module M00741, partly present)
Step 1: Propanoyl-CoA <=> (S)-Methylmalonyl-CoA. Reaction R01859. No gene is listed for this step.
Step 2: (S)-Methylmalonyl-CoA <=> (R)-Methylmalonyl-CoA. (R)-Methylmalonyl-CoA <=> (S)-Methylmalonyl-CoA (R02765, EC 5.1.99.1). Catalysed by methylmalonyl-CoA/ethylmalonyl-CoA epimerase: COPRO5265_0911.
Step 3: (R)-Methylmalonyl-CoA <=> Succinyl-CoA (R00833, EC 5.4.99.2). Catalysed by methylmalonyl-CoA mutase, N-terminal domain: COPRO5265_0914; methylmalonyl-CoA mutase, C-terminal domain: COPRO5265_0913.

## Glycogen degradation, glycogen => glucose-6P (module M00855, partly present)
Step 1: Starch <=> D-Glucose 1-phosphate. Starch + Orthophosphate <=> Amylose + D-Glucose 1-phosphate (R02111, EC 2.4.1.1). Catalysed by glycogen phosphorylase: COPRO5265_1341; 4-alpha-glucanotransferase: COPRO5265_1304.
Step 2: D-Glucose 1-phosphate <=> D-Glucose 6-phosphate (R08639, EC 5.4.2.2). Catalysed by phosphomannomutase / phosphoglucomutase: COPRO5265_0166.

## Guanine ribonucleotide degradation, GMP => Urate (module M00959, partly present)
Step 1: GMP <=> Guanosine. GMP + H2O <=> Guanosine + Orthophosphate (R01227, EC 3.1.3.5). Catalysed by 5'/3'-nucleotidase: COPRO5265_0564; 2',3'-cyclic-nucleotide 2'-phosphodiesterase / 3'-nucleotidase / 5'-nucleotidase: COPRO5265_0800.
Step 2: Guanosine <=> Guanine. Guanosine + Orthophosphate <=> Guanine + alpha-D-Ribose 1-phosphate (R02147, EC 2.4.2.1). Catalysed by purine-nucleoside phosphorylase: COPRO5265_0791.
Step 3: Guanine <=> Xanthine. Reaction R01676. No gene is listed for this step.
Step 4: Xanthine <=> Urate. Reaction R02103 or R02107. No gene is listed for this step.

## UDP-Xyl/L-Ara biosynthesis, UDP-Glc => UDP-Xyl => UDP-L-Ala (module M00997, partly present)
Step 1: UDP-glucose <=> UDP-glucuronate. UDP-glucose + H2O + 2 NAD+ <=> UDP-glucuronate + 2 NADH + 2 H+ (R00286, EC 1.1.1.22). Catalysed by UDPglucose 6-dehydrogenase: COPRO5265_0430.
Step 2: UDP-glucuronate <=> UDP-D-xylose. UDP-glucuronate <=> UDP-D-xylose + CO2 (R01384, EC 4.1.1.35). Catalysed by UDP-glucuronate decarboxylase: COPRO5265_0432.
Step 3: UDP-D-xylose <=> UDP-L-arabinose. Reaction R01473. No gene is listed for this step.

## GDP-Man biosynthesis, Fru-6P => GDP-Man (module M01000, partly present)
Step 1: D-Fructose 6-phosphate <=> D-Mannose 6-phosphate. D-Mannose 6-phosphate <=> D-Fructose 6-phosphate (R00772, EC 5.3.1.8). Catalysed by glucose/mannose-6-phosphate isomerase: COPRO5265_1302.
Step 2: D-Mannose 6-phosphate <=> D-Mannose 1-phosphate (R01818, EC 5.4.2.8). Catalysed by phosphomannomutase / phosphoglucomutase: COPRO5265_0166.
Step 3: D-Mannose 1-phosphate <=> GDP-mannose. Reaction R00885. No gene is listed for this step.

## Further reactions
* 3-Oxohexanoyl-CoA <=> Butanoyl-CoA + Acetyl-CoA. Acetyl-CoA + Butanoyl-CoA <=> CoA + 3-Oxohexanoyl-CoA (R01177, EC 2.3.1.9). Catalysed by acetyl-CoA C-acetyltransferase: COPRO5265_1386.
* Acetoacetyl-CoA <=> Acetyl-CoA. 2 Acetyl-CoA <=> CoA + Acetoacetyl-CoA (R00238, EC 2.3.1.9). Catalysed by acetyl-CoA C-acetyltransferase: COPRO5265_1386.
* Fumarate <=> (S)-Malate. (S)-Malate <=> Fumarate + H2O (R01082, EC 4.2.1.2). Catalysed by fumarate hydratase subunit alpha: COPRO5265_0874; fumarate hydratase subunit beta: COPRO5265_0873.
* Pyruvate <=> Phosphoenolpyruvate. ATP + Pyruvate + Orthophosphate <=> AMP + Phosphoenolpyruvate + Diphosphate (R00206, EC 2.7.9.1). Catalysed by pyruvate, orthophosphate dikinase: COPRO5265_0495.
* Pyruvate <=> Oxaloacetate. ATP + Pyruvate + HCO3- <=> ADP + Orthophosphate + Oxaloacetate (R00344, EC 6.4.1.1). Catalysed by pyruvate carboxylase subunit B: COPRO5265_0414.
* Succinyl-CoA <=> 2-Oxoglutarate. 2 Reduced ferredoxin + Succinyl-CoA + CO2 + 2 H+ <=> 2 Oxidized ferredoxin + 2-Oxoglutarate + CoA (R01197, EC 1.2.7.11, 1.2.7.3). Catalysed by 2-oxoglutarate/2-oxoacid ferredoxin oxidoreductase subunit alpha: COPRO5265_0785, COPRO5265_1079, COPRO5265_1512; 2-oxoglutarate/2-oxoacid ferredoxin oxidoreductase subunit beta: COPRO5265_0786, COPRO5265_1078, COPRO5265_1513; 2-oxoglutarate ferredoxin oxidoreductase subunit delta: COPRO5265_0784, COPRO5265_1080; 2-oxoglutarate ferredoxin oxidoreductase subunit gamma: COPRO5265_0787, COPRO5265_1077.
* (2S)-Ethylmalonyl-CoA <=> (2R)-Ethylmalonyl-CoA (R09979, EC 5.1.99.1). Catalysed by methylmalonyl-CoA/ethylmalonyl-CoA epimerase: COPRO5265_0911.
* 2-Oxoglutarate <=> L-Glutamate. L-Glutamate + NADP+ + H2O <=> 2-Oxoglutarate + Ammonia + NADPH + H+ (R00248, EC 1.4.1.13). Catalysed by glutamate synthase (NADPH) small chain: COPRO5265_1241.
* D-Erythrose 4-phosphate + Glycerone phosphate <=> Sedoheptulose 1,7-bisphosphate. Sedoheptulose 1,7-bisphosphate <=> Glycerone phosphate + D-Erythrose 4-phosphate (R01829, EC 4.1.2.13). Catalysed by fructose-bisphosphate aldolase, class II: kbaY.
* GTP <=> Formamidopyrimidine nucleoside triphosphate. GTP + H2O <=> Formamidopyrimidine nucleoside triphosphate (R00428, EC 3.5.4.16). Catalysed by GTP cyclohydrolase IB: COPRO5265_0095.
* Formamidopyrimidine nucleoside triphosphate <=> 2,5-Diaminopyrimidine nucleoside triphosphate. Formamidopyrimidine nucleoside triphosphate + H2O <=> 2,5-Diaminopyrimidine nucleoside triphosphate + Formate (R05046, EC 3.5.4.16). Catalysed by GTP cyclohydrolase IB: COPRO5265_0095.
* 2,5-Diaminopyrimidine nucleoside triphosphate <=> 2,5-Diamino-6-(5'-triphosphoryl-3',4'-trihydroxy-2'-oxopentyl)-amino-4-oxopyrimidine (R05048, EC 3.5.4.16). Catalysed by GTP cyclohydrolase IB: COPRO5265_0095.
* 2,5-Diamino-6-(5'-triphosphoryl-3',4'-trihydroxy-2'-oxopentyl)-amino-4-oxopyrimidine <=> 7,8-Dihydroneopterin 3'-triphosphate. 7,8-Dihydroneopterin 3'-triphosphate + H2O <=> 2,5-Diamino-6-(5'-triphosphoryl-3',4'-trihydroxy-2'-oxopentyl)-amino-4-oxopyrimidine (R04639, EC 3.5.4.16). Catalysed by GTP cyclohydrolase IB: COPRO5265_0095.
* 6-(Hydroxymethyl)-7,8-dihydropterin <=> Dihydropteroate. 6-(Hydroxymethyl)-7,8-dihydropterin + 4-Aminobenzoate <=> Dihydropteroate + H2O (R03066, EC 2.5.1.15). Catalysed by dihydropteroate synthase: COPRO5265_1233.
* 6-Hydroxymethyl-7,8-dihydropterin diphosphate <=> Dihydropteroate. 6-Hydroxymethyl-7,8-dihydropterin diphosphate + 4-Aminobenzoate <=> Diphosphate + Dihydropteroate (R03067, EC 2.5.1.15). Catalysed by dihydropteroate synthase: COPRO5265_1233.
* Dihydropteroate <=> Dihydrofolate. ATP + Dihydropteroate + L-Glutamate <=> ADP + Orthophosphate + Dihydrofolate (R02237, EC 6.3.2.12, 6.3.2.17). Catalysed by dihydrofolate synthase / folylpolyglutamate synthase: COPRO5265_0578, COPRO5265_1231.
* S-Methyl-5-thio-D-ribose 1-phosphate <=> S-Methyl-5-thio-D-ribulose 1-phosphate (R04420, EC 5.3.1.23). Catalysed by methylthioribose-1-phosphate isomerase: COPRO5265_1108.
* L-2-Aminoadipate <=> 2-Oxoadipate. L-2-Aminoadipate + 2-Oxoglutarate <=> 2-Oxoadipate + L-Glutamate (R01939, EC 2.6.1.39). Catalysed by 2-aminoadipate transaminase: COPRO5265_0556.
* 3-(Imidazol-4-yl)-2-oxopropyl phosphate <=> L-Histidinol phosphate. L-Histidinol phosphate + 2-Oxoglutarate <=> 3-(Imidazol-4-yl)-2-oxopropyl phosphate + L-Glutamate (R03243, EC 2.6.1.9). Catalysed by histidinol-phosphate aminotransferase: COPRO5265_0279.
* L-Histidinol phosphate <=> L-Histidinol. L-Histidinol phosphate + H2O <=> L-Histidinol + Orthophosphate (R03013, EC 3.1.3.15). Catalysed by histidinol-phosphatase (PHP family): COPRO5265_0239.
* L-Serine <=> Hydroxypyruvate. L-Serine + Glyoxylate <=> Hydroxypyruvate + Glycine (R00588, EC 2.6.1.45). Catalysed by alanine-glyoxylate transaminase / serine-glyoxylate transaminase / serine-pyruvate transaminase: COPRO5265_1352.
* D-Glycerate <=> 2-Phospho-D-glycerate. D-Glycerate + ATP <=> 2-Phospho-D-glycerate + ADP (R08572, EC 2.7.1.165). Catalysed by glycerate 2-kinase: COPRO5265_0213.
* alpha-D-Glucose 6-phosphate <=> beta-D-Glucose 6-phosphate (R02739, EC 5.3.1.9). Catalysed by glucose/mannose-6-phosphate isomerase: COPRO5265_1302.
* L-Glutamate <=> L-Glutamyl-tRNA(Glu). tRNA(Glu) + L-Glutamate + ATP <=> L-Glutamyl-tRNA(Glu) + Diphosphate + AMP (R05578, EC 6.1.1.17). Catalysed by glutamyl-tRNA synthetase: COPRO5265_0442.
* Glyoxylate + L-Glutamate <=> 2-Oxoglutarate + Glycine. Glycine + 2-Oxoglutarate <=> Glyoxylate + L-Glutamate (R00372, EC 2.6.1.44, 2.6.1.-). Catalysed by alanine-glyoxylate transaminase / serine-glyoxylate transaminase / serine-pyruvate transaminase: COPRO5265_1352; 2-aminoadipate transaminase: COPRO5265_0556.
* Glyoxylate <=> Glycine. L-Alanine + Glyoxylate <=> Pyruvate + Glycine (R00369, EC 2.6.1.44, 2.6.1.-). Catalysed by alanine-glyoxylate transaminase / serine-glyoxylate transaminase / serine-pyruvate transaminase: COPRO5265_1352; 2-aminoadipate transaminase: COPRO5265_0556.
* Uridine <=> alpha-D-Ribose 1-phosphate. Uridine + Orthophosphate <=> Uracil + alpha-D-Ribose 1-phosphate (R01876, EC 2.4.2.2, 2.4.2.3). Catalysed by pyrimidine-nucleoside phosphorylase: deoA (COPRO5265_0792); uridine phosphorylase: COPRO5265_1476.
* D-Ribulose 1-phosphate <=> Glycerone phosphate. D-Ribulose 1-phosphate <=> Glycerone phosphate + Glycolaldehyde (R12696, EC 4.1.2.17). Catalysed by L-fuculose-phosphate aldolase: COPRO5265_0090.
* Riboflavin <=> FMN. ATP + Riboflavin <=> ADP + FMN (R00549, EC 2.7.1.26). Catalysed by riboflavin kinase / FMN adenylyltransferase: COPRO5265_0940.
* FMN <=> FAD. ATP + FMN <=> Diphosphate + FAD (R00161, EC 2.7.7.2). Catalysed by riboflavin kinase / FMN adenylyltransferase: COPRO5265_0940.
* L-Tyrosine <=> Iminoglycine. L-Tyrosine + S-Adenosyl-L-methionine + Reduced acceptor <=> Iminoglycine + 4-Cresol + 5'-Deoxyadenosine + L-Methionine + Acceptor (R10246, EC 4.1.99.19). Catalysed by 2-iminoacetate synthase: thiH (COPRO5265_0141).
* 4-Amino-5-hydroxymethyl-2-methylpyrimidine diphosphate + 2-(2-Carboxy-4-methylthiazol-5-yl)ethyl phosphate <=> Thiamin monophosphate. 4-Amino-5-hydroxymethyl-2-methylpyrimidine diphosphate + 2-(2-Carboxy-4-methylthiazol-5-yl)ethyl phosphate <=> Thiamin monophosphate + Diphosphate + CO2 (R10712, EC 2.5.1.3). Catalysed by thiamine-phosphate pyrophosphorylase: COPRO5265_0006.
* L-Aspartate 4-semialdehyde <=> (2S,4S)-4-Hydroxy-2,3,4,5-tetrahydrodipicolinate. L-Aspartate 4-semialdehyde + Pyruvate <=> (2S,4S)-4-Hydroxy-2,3,4,5-tetrahydrodipicolinate + H2O (R10147, EC 4.3.3.7). Catalysed by 4-hydroxy-tetrahydrodipicolinate synthase: COPRO5265_1180.
* N-Succinyl-LL-2,6-diaminoheptanedioate <=> LL-2,6-Diaminoheptanedioate. N-Succinyl-LL-2,6-diaminoheptanedioate + H2O <=> Succinate + LL-2,6-Diaminoheptanedioate (R02734, EC 3.5.1.18). Catalysed by succinyl-diaminopimelate desuccinylase: COPRO5265_0246, COPRO5265_1515.
* Cob(II)yrinate a,c diamide <=> Adenosyl cobyrinate a,c diamide. 2 ATP + 2 Cob(II)yrinate a,c diamide + [Reduced NADPH---hemoprotein reductase] <=> 2 Triphosphate + 2 Adenosyl cobyrinate a,c diamide + [Oxidized NADPH---hemoprotein reductase] (R12184, EC 2.5.1.17). Catalysed by cob(I)alamin adenosyltransferase: COPRO5265_1038.
* Nicotinate D-ribonucleotide <=> Deamino-NAD+. ATP + Nicotinate D-ribonucleotide <=> Diphosphate + Deamino-NAD+ (R03005, EC 2.7.7.18). Catalysed by nicotinate-nucleotide adenylyltransferase: COPRO5265_0545.
* Deamino-NAD+ <=> NAD+. ATP + Deamino-NAD+ + Ammonia <=> AMP + Diphosphate + NAD+ (R00189, EC 6.3.1.5). Catalysed by NAD+ synthase: COPRO5265_0809.
* Deamino-NAD+ <=> NAD+. ATP + Deamino-NAD+ + L-Glutamine + H2O <=> AMP + Diphosphate + NAD+ + L-Glutamate (R00257, EC 6.3.5.1). Catalysed by NAD+ synthase (glutamine-hydrolysing): COPRO5265_0801.
